One subsystem of Mergem of draft translated to metanetx (mergem v1.1.0) (natJimenez/eukaryo_methods), a genome-scale metabolic model of an organism or community that the file does not name: 3 reactions and 4 genes.
The model file names no subsystems; reactions are grouped by the subsystem or pathway that their identifiers have in BiGG, VMH, KEGG or MetaCyc, so a group may be only a fragment of its pathway.

- sulfite + oxygen + H2O → hydrogen peroxide + sulfate in the cytosol. sulfite oxidase, encoded by gp_EGW__ONE____TWO____FIVE____TWO____ONE______FOUR____SIX______ONE__.
- hydrogen sulfide + glutathione + an electron-transfer quinone → S-sulfanylglutathione + an electron-transfer quinol in the cytosol. sulfide-glutathione quinone oxidoreductase, encoded by gp_EGV__NINE____THREE____SIX____SIX____ZERO______FOUR____SIX______ONE__.
- S-sulfanylglutathione + sulfite + H+ → glutathione + thiosulfate in the cytosol. thiosulfate sulfurtransferase, encoded by gp_EGW__ONE____TWO____SEVEN____FOUR____ZERO______FOUR____SIX______ONE__ or gp_EGW__ONE____TWO____SEVEN____FOUR____ONE______FOUR____SIX______ONE__.

Genes: gp_EGV__NINE____THREE____SIX____SIX____ZERO______FOUR____SIX______ONE__, gp_EGW__ONE____TWO____SEVEN____FOUR____ZERO______FOUR____SIX______ONE__, gp_EGW__ONE____TWO____SEVEN____FOUR____ONE______FOUR____SIX______ONE__, gp_EGW__ONE____TWO____FIVE____TWO____ONE______FOUR____SIX______ONE__

Subsystem: sulfide oxidation IV (metazoa)